CG (cumbof/muODE): pyruvate fermentation to ethanol I
Organism: an organism or community that the file does not name
22 reactions and 14 genes.

reaction | equation | compartment | EC | gene rule | PMID
rxn00157_c0: Acetyl-CoA:formate C-acetyltransferase | Pyruvate + CoA -> Formate + Acetyl-CoA | cytosol | 2.3.1.54 | CP102272_1_1608 or CP102272_1_3788 or CP102272_1_380 | -
rxn00171_c0: acetaldehyde:NAD+ oxidoreductase (CoA-acetylating) | NAD + CoA + Acetaldehyde <-> H+ + NADH + Acetyl-CoA | cytosol | 1.2.1.10 | CP102272_1_22 or CP102272_1_3953 | -
rxn00543_c0: Ethanol:NAD+ oxidoreductase | NAD + Ethanol <-> H+ + NADH + Acetaldehyde | cytosol | 1.1.1.1 | CP102272_1_1549 or CP102272_1_1612 or CP102272_1_1655 or CP102272_1_22 or CP102272_1_2218 or CP102272_1_3946 or CP102272_1_874 | -
rxn00763_c0: Glycerol:NAD+ oxidoreductase | NAD + Glycerol <-> H+ + NADH + D-Glyceraldehyde | cytosol | 1.1.1.1 | CP102272_1_1549 or CP102272_1_1612 or CP102272_1_1655 or CP102272_1_1776 or CP102272_1_22 or CP102272_1_2218 or CP102272_1_3946 or CP102272_1_4825 or CP102272_1_556 or CP102272_1_874 | -
rxn00869_c0: butanal:NAD+ oxidoreductase (CoA-acylating) | NAD + CoA + Butanal <-> H+ + NADH + Butyryl-CoA | cytosol | 1.2.1.57 | CP102272_1_22 or CP102272_1_3953 | -
rxn01530_c0: Retinol:NAD+ oxidoreductase | NAD + Retinol <-> H+ + NADH + Retinal | cytosol | 1.1.1.1 | CP102272_1_1549 or CP102272_1_1612 or CP102272_1_1655 or CP102272_1_22 or CP102272_1_2218 or CP102272_1_3946 or CP102272_1_874 | -
rxn01608_c0: (R)-Mevalonate:NAD+ oxidoreductase | NADH + Mevaldate -> NAD + Mevalonic acid | cytosol | 1.1.1.1 | CP102272_1_1549 or CP102272_1_1612 or CP102272_1_1655 or CP102272_1_22 or CP102272_1_2218 or CP102272_1_3946 or CP102272_1_874 | -
rxn01710_c0: Propane-1,3-diol:NAD+ 1-oxidoreductase | H+ + NADH + Propanal <-> NAD + Optal | cytosol | 1.1.1.1 | CP102272_1_1549 or CP102272_1_1612 or CP102272_1_1655 or CP102272_1_22 or CP102272_1_2218 or CP102272_1_3946 or CP102272_1_874 | -
rxn01902_c0: Phenylethylalcohol:NAD+ oxidoreductase | NAD + 2-phenylethanol <-> H+ + NADH + alpha-Tolualdehyde | cytosol | 1.1.1.1 | CP102272_1_1549 or CP102272_1_1612 or CP102272_1_1655 or CP102272_1_22 or CP102272_1_2218 or CP102272_1_3946 or CP102272_1_874 | -
rxn02996_c0: 4-Hydroxyphenylethanol:NAD+ oxidoreductase | NAD + Tyrosol <-> H+ + NADH + 4-Hydroxyphenylacetaldehyde | cytosol | 1.1.1.1 | CP102272_1_1549 or CP102272_1_1612 or CP102272_1_1655 or CP102272_1_22 or CP102272_1_2218 or CP102272_1_3946 or CP102272_1_874 | -
rxn03282_c0: rxn03282 | NAD + 5beta-Cholestane-3alpha,7alpha,26-triol <-> H+ + NADH + 3alpha,7alpha-Dihydroxy-5beta-cholestan-26-al | cytosol | 1.1.1.1 | CP102272_1_1549 or CP102272_1_1612 or CP102272_1_1655 or CP102272_1_22 or CP102272_1_2218 or CP102272_1_3946 or CP102272_1_874 | -
rxn03333_c0: 3,4-Dihydroxyphenylethyleneglycol:NAD+ oxidoreductase | NAD + 3,4-Dihydroxyphenylethyleneglycol <-> H+ + NADH + 3,4-Dihydroxymandelaldehyde | cytosol | 1.1.1.1 | CP102272_1_1549 or CP102272_1_1612 or CP102272_1_1655 or CP102272_1_22 or CP102272_1_2218 or CP102272_1_3946 or CP102272_1_874 | -
rxn03955_c0: 3-Methylbutanol:NAD(P) oxidoreductase | NAD + Isoamyl alcohol <-> H+ + NADH + 3-Methylbutanal | cytosol | 1.1.1.1 | CP102272_1_1549 or CP102272_1_1612 or CP102272_1_1655 or CP102272_1_22 or CP102272_1_2218 or CP102272_1_3946 or CP102272_1_874 | -
rxn04726_c0: 1-hydroxymethylnaphthalene:NAD+ oxidoreductase | NAD + 1-Naphthalenemethanol <-> H+ + NADH + 1-Naphthaldehyde | cytosol | 1.1.1.1 | CP102272_1_1549 or CP102272_1_1612 or CP102272_1_1655 or CP102272_1_22 or CP102272_1_2218 or CP102272_1_3946 or CP102272_1_874 | -
rxn04736_c0: (2-naphthyl)methanol:NAD+ oxidoreductase | NAD + (2-Naphthyl)methanol <-> H+ + NADH + 2-Naphthaldehyde | cytosol | 1.1.1.1 | CP102272_1_1549 or CP102272_1_1612 or CP102272_1_1655 or CP102272_1_22 or CP102272_1_2218 or CP102272_1_3946 or CP102272_1_874 | -
rxn04794_c0: propanoyl-CoA:formate C-propanoyltransferase | CoA + 2-Oxobutyrate -> Formate + Propionyl-CoA | cytosol | 2.3.1.-, 2.3.1.54 | CP102272_1_380 | -
rxn04908_c0: Trichloroethanol:NAD+ oxidoreductase | H+ + NADH + Chloral hydrate -> H2O + NAD + Trichloroethanol | cytosol | 1.1.1.1 | CP102272_1_1549 or CP102272_1_1612 or CP102272_1_1655 or CP102272_1_22 or CP102272_1_2218 or CP102272_1_3946 or CP102272_1_874 | -
rxn11809_c0: alcophosphamide:NAD+ oxidoreductase | H+ + NADH + Aldophosphamide <-> NAD + Alcophosphamide | cytosol | 1.1.1.1 | CP102272_1_1549 or CP102272_1_1612 or CP102272_1_1655 or CP102272_1_22 or CP102272_1_2218 or CP102272_1_3946 or CP102272_1_874 | -
rxn11834_c0: 2-phenyl-1,3-propanediol monocarbamate:NAD+ oxidoreductase | NAD + 2-Phenyl-1,3-propanediol monocarbamate <-> H+ + NADH + 3-Carbamoyl-2-phenylpropionaldehyde | cytosol | 1.1.1.1 | CP102272_1_1549 or CP102272_1_1612 or CP102272_1_1655 or CP102272_1_22 or CP102272_1_2218 or CP102272_1_3946 or CP102272_1_874 | -
rxn11838_c0: 4-hydroxy-5-phenyltetrahydro-1,3-oxazin-2-one:NAD+ oxidoreductase | NAD + 4-Hydroxy-5-phenyltetrahydro-1,3-oxazin-2-one <-> H+ + NADH + 5-Phenyl-1,3-oxazinane-2,4-dione | cytosol | 1.1.1.1 | CP102272_1_1549 or CP102272_1_1612 or CP102272_1_1655 or CP102272_1_22 or CP102272_1_2218 or CP102272_1_3946 or CP102272_1_874 | -
rxn14054_c0: trans-3-Chloro-2-propene-1-ol:NAD+ oxidoreductase | NAD + trans-3-Chloro-2-propene-1-ol <-> H+ + NADH + 3-Chloroallyl aldehyde | cytosol | 1.1.1.1 | CP102272_1_1549 or CP102272_1_1612 or CP102272_1_1655 or CP102272_1_22 or CP102272_1_2218 or CP102272_1_3946 or CP102272_1_874 | -
rxn14089_c0: cis-3-Chloro-2-propene-1-ol:NAD+ oxidoreductase | NAD + cis-3-Chloro-2-propene-1-ol <-> H+ + NADH + cis-3-Chloroallyl aldehyde | cytosol | 1.1.1.1 | CP102272_1_1549 or CP102272_1_1612 or CP102272_1_1655 or CP102272_1_22 or CP102272_1_2218 or CP102272_1_3946 or CP102272_1_874 | -

Genes: CP102272_1_1608, CP102272_1_3788, CP102272_1_380, CP102272_1_22, CP102272_1_3953, CP102272_1_1549, CP102272_1_1612, CP102272_1_1655, CP102272_1_2218, CP102272_1_3946, CP102272_1_874, CP102272_1_1776, CP102272_1_4825, CP102272_1_556